HOT1A3_6OrMore_gapfill_model_SEED_model (wosnat/HOT1A3-model): Purine metabolism
Organism: an organism or community that the file does not name
34 reactions and 19 genes.
The model file names no subsystems; reactions are grouped by the subsystem or pathway that their identifiers have in BiGG, VMH, KEGG or MetaCyc, so a group may be only a fragment of its pathway.

- H2O + NAD + HYXN <-> NADH + H+ + XAN in the cytosol_0. hypoxanthine NAD plus oxidoreductase (EC 1.17.1.4), encoded by ACZ81_RS07800.
- H2O + NAD + XAN -> NADH + H+ + Urate in the cytosol_0. xanthine:NAD+ oxidoreductase (EC 1.1.1.204, 1.17.1.4), encoded by ACZ81_RS07800.
- ATP + AMP + H+ <-> 2 ADP in the cytosol_0. ATP:AMP phosphotransferase (EC 2.7.4.3), encoded by ACZ81_RS12780.
- 5-Hydroxy-2-oxo-4-ureido-2,5-dihydro-1H-imidazole-5-carboxylate -> CO2 + (R)-Allantoin in the cytosol_0. rxn04457, encoded by unknown gene.
- ATP + GDP <-> ADP + GTP in the cytosol_0. ATP GDP phosphotransferase (EC 2.7.4.6), encoded by ACZ81_RS13495.
- H2O + AppppA -> 2 ADP in the cytosol_0. P1 P4 bis5 adenosyl tetraphosphate nucleotidebisphosphohydrolase (EC 3.6.1.41), encoded by ACZ81_RS03480.
- ATP + L-Aspartate + 5'-Phosphoribosyl-4-carboxy-5-aminoimidazole -> ADP + Phosphate + H+ + SAICAR in the cytosol_0. 1 5 Phosphoribosyl 5 amino 4 carboxyimidazole L aspartate ligase ADP forming (EC 6.3.2.6), encoded by ACZ81_RS10750.
- SAICAR <-> H+ + Fumarate + AICAR in the cytosol_0. 1 5 Phosphoribosyl 5 amino 4 N succinocarboxamide imidazole AMP lyase (EC 4.3.2.2), encoded by ACZ81_RS09180.
- Adenylosuccinate <-> AMP + Fumarate in the cytosol_0. N6 1 2 dicarboxyethylAMP AMP lyase fumarate forming (EC 4.3.2.2), encoded by ACZ81_RS09180.
- Formate + AICAR + ATP -> FAICAR + ADP + Phosphate in the cytosol_0. 5 formaminoimidazole 4 carboxamide 1 beta D ribofuranosyl 5 monophosphate synthetase (EC 6.3.4.-, 6.3.4.23), encoded by unknown gene.
- FAICAR -> IMP + H2O in the cytosol_0. IMP 1,2-hydrolase (decyclizing) (EC 2.1.2.3, 3.5.4.10), encoded by unknown gene.
- GTP + L-Aspartate + IMP -> Phosphate + GDP + 2 H+ + Adenylosuccinate in the cytosol_0. IMP:L-aspartate ligase (GDP-forming) (EC 6.3.4.4), encoded by ACZ81_RS02370.
- H2O + NAD + IMP <-> NADH + H+ + XMP in the cytosol_0. IMP:NAD+ oxidoreductase (EC 1.1.1.205), encoded by ACZ81_RS13430.
- NADP + NH3 + IMP -> NADPH + GMP + 2 H+ in the cytosol_0. inosine 5 phosphate NADP plus oxidoreductase aminating (EC 1.6.6.8, 1.7.1.7), encoded by unknown gene.
- ATP + H+ + GMP <-> ADP + GDP in the cytosol_0. ATP GMP phosphotransferase (EC 2.7.4.8), encoded by ACZ81_RS00535.
- H+ + PPi + GMP -> PRPP + Guanine in the cytosol_0. GMP diphosphate 5 phospho alpha D ribosyltransferase (EC 2.4.2.22, 2.4.2.7, 2.4.2.8), encoded by unknown gene.
- PRPP + Adenine -> PPi + AMP + H+ in the cytosol_0. AMP diphosphate phospho D ribosyltransferase (EC 2.4.2.7, 2.4.2.8), encoded by ACZ81_RS12820.
- H2O + L-Glutamine + PRPP -> PPi + L-Glutamate + H+ + 5-Phosphoribosylamine in the cytosol_0. 5 phosphoribosylamine diphosphate phospho alpha D ribosyltransferase glutamate amidating (EC 2.4.2.14), encoded by ACZ81_RS12265.
- ATP + Glycine + 5-Phosphoribosylamine -> ADP + Phosphate + H+ + GAR in the cytosol_0. 5-Phospho-D-ribosylamine:glycine ligase (ADP-forming) (EC 6.3.4.13), encoded by ACZ81_RS19210.
- H2O + H+ + Guanine -> NH3 + XAN in the cytosol_0. Guanine aminohydrolase (EC 3.5.4.3), encoded by ACZ81_RS07780.
- deoxyribose-1-phosphate + Guanine -> Phosphate + Deoxyguanosine in the cytosol_0. Deoxyguanosine:orthophosphate ribosyltransferase (EC 2.4.2.1, 2.4.2.4), encoded by unknown gene.
- Deoxyguanosine + Triphosphate -> dGTP + H2O in the cytosol_0. dGTP triphosphohydrolase (EC 3.1.5.1), encoded by unknown gene.
- ATP + dGDP <-> ADP + dGTP in the cytosol_0. ATP dGDP phosphotransferase (EC 2.7.4.6), encoded by ACZ81_RS13495.
- AICAR + 10-Formyltetrahydrofolate -> Tetrahydrofolate + FAICAR in the cytosol_0. 10 Formyltetrahydrofolate 5 phosphoribosyl 5 amino 4 imidazolecarboxamide formyltransferase (EC 2.1.2.3), encoded by unknown gene.
- H2O + ADPribose -> AMP + 2 H+ + ribose-5-phosphate in the cytosol_0. ADPribose ribophosphohydrolase (EC 3.6.1.-, 3.6.1.13, 3.6.1.21), encoded by ACZ81_RS02940.
- ATP + Sulfate -> PPi + APS in the cytosol_0. ATP:sulfate adenylyltransferase (EC 2.7.7.4), encoded by ACZ81_RS06080 or ACZ81_RS06095.
- ATP -> PPi + H+ + cAMP in the cytosol_0. ATP diphosphate lyase cyclizing 3 5 cyclic AMP forming (EC 4.6.1.1), encoded by ACZ81_RS14140.
- H2O + H+ + Deoxyadenosine -> NH3 + Deoxyinosine in the cytosol_0. Deoxyadenosine aminohydrolase (EC 3.5.4.4), encoded by ACZ81_RS14300.
- H2O + H+ + Adenosine -> NH3 + Inosine in the cytosol_0. Adenosine aminohydrolase (EC 3.5.4.4), encoded by ACZ81_RS14300.
- ATP + L-Glutamine + N-Formyl-GAR + H2O -> L-Glutamate + H+ + Phosphate + 5'-Phosphoribosylformylglycinamidine + ADP in the cytosol_0. 5 Phosphoribosylformylglycinamide L glutamine amido ligase ADP forming (EC 6.3.5.3), encoded by unknown gene.
- ATP + 5'-Phosphoribosylformylglycinamidine -> ADP + Phosphate + H+ + AIR in the cytosol_0. 2 Formamido N1 5 phosphoribosylacetamidine cyclo ligase ADP forming (EC 6.3.3.1), encoded by ACZ81_RS10820.
- ATP + NH3 + CO2 -> Carbamoylphosphate + 2 H+ + ADP in the cytosol_0. ATP:carbamate phosphotransferase (EC 2.7.2.2), encoded by unknown gene.
- ATP + trdrd -> H2O + dATP + trdox in the cytosol_0. 2 Deoxyadenosine 5 triphosphate oxydized thioredoxin 2 oxidoreductase (EC 1.17.4.2), encoded by unknown gene.
- trdrd + GTP -> dGTP + trdox + H2O in the cytosol_0. 2 Deoxyguanosine 5 triphosphate oxydized thioredoxin 2 oxidoreductase (EC 1.17.4.2), encoded by unknown gene.

Genes: ACZ81_RS09180, ACZ81_RS07800, ACZ81_RS12780, ACZ81_RS12820, ACZ81_RS12265, ACZ81_RS13495, ACZ81_RS02370, ACZ81_RS03480, ACZ81_RS10750, ACZ81_RS02940, ACZ81_RS19210, ACZ81_RS06080, ACZ81_RS06095, ACZ81_RS14140, ACZ81_RS10820, ACZ81_RS13430, ACZ81_RS07780, ACZ81_RS14300, ACZ81_RS00535